Path2Models BMID000000141449: Biotin metabolism
Organism: Thioalkalivibrio sp. (strain HL-EbGR7)
18 reactions and 16 genes.
The model assigns no subsystems; reactions are grouped by the KEGG pathway of their KEGG reaction, so a group may be only a fragment of its pathway. Arrows are two-way because the pipeline did not curate directions.

1. Biotinyl-5'-AMP:apo-[carboxylase] ligase (AMP-forming), EC 6.3.4.10, 6.3.4.11, 6.3.4.15, 6.3.4.9
   H(+) + AMP + Holo-[carboxylase] <-> biotinyl-5'-AMP + Apo-[carboxylase]  (intracellular)
   Genes: Tgr7_2403

2. biotin:CoA ligase (AMP-forming), EC 6.2.1.11, 6.3.4.10, 6.3.4.11, 6.3.4.15, 6.3.4.9
   H(+) + ATP + biotin <-> diphosphate(3-) + biotinyl-5'-AMP  (intracellular)
   Genes: Tgr7_2403

3. 6-Carboxyhyxanoate:CoA ligase (AMP-forming), EC 6.2.1.14
   diphosphate(3-) + AMP + pimeloyl-CoA(5-) <-> CoA + pimelate(2-) + ATP  (intracellular)
   Genes: MetaCyc_GH5B_133_MONOMER

4. 7,8-Diaminononanoate:carbon-dioxide cyclo-ligase, EC 6.3.3.3
   3 H(+) + dethiobiotin(1-) + ADP + phosphate <-> 7,8-diaminononanoate cation + CO(2) + ATP  (intracellular)
   Genes: Tgr7_2887 or MetaCyc_GH5B_2933_MONOMER

5. 6-Carboxyhexanoyl-CoA:L-alanine C-carboxyhexanoyltransferase (decarboxylating), EC 2.3.1.47
   H(+) + L-alanine zwitterion + pimeloyl-CoA(5-) <-> 8-amino-7-oxononanoic acid zwitterion + CoA + CO(2)  (intracellular)
   Genes: Tgr7_0133 or MetaCyc_GH5B_133_MONOMER

6. S-Adenosyl-L-methionine:8-amino-7-oxononanoate aminotransferase, EC 2.6.1.62
   8-amino-7-oxononanoic acid zwitterion + S-adenosyl-L-methionine <-> 7,8-diaminononanoate cation + S-adenosyl-4-methylthio-2-oxobutanoate  (intracellular)
   Genes: Tgr7_1722 or MetaCyc_GH5B_1749_MONOMER

7. RXN-11484.c, EC 2.3.1.47
   8-amino-7-oxononanoic acid zwitterion + CO(2) + holo-[acyl-carrier protein] <-> Pimelyl-[acyl-carrier protein] + L-alanine zwitterion  (intracellular)
   Genes: Tgr7_0133

8. pimelyl-[acyl-carrier protein] methyl ester hydrolase, EC 3.1.1.85
   Pimelyl-[acyl-carrier protein] + methanol <-> Pimelyl-[acyl-carrier protein] methyl ester + H2O  (intracellular)
   Genes: Tgr7_3014

9. pimelyl-[acyl-carrier protein]-methyl-ester:NADP+ oxidoreductase, EC 1.3.1.10
   H(+) + NADPH + Enoylpimeloyl-[acp] methyl ester <-> Pimelyl-[acyl-carrier protein] methyl ester + NADP(+)  (intracellular)
   Genes: Tgr7_0946

10. 3-hydroxyglutaryl-[acp]-methyl-ester:NADP+ oxidoreductase, EC 1.1.1.100
   H(+) + NADPH + 3-Ketoglutaryl-[acp] methyl ester <-> NADP(+) + 3-Hydroxyglutaryl-[acp] methyl ester  (intracellular)
   Genes: Tgr7_0904 or Tgr7_1835

11. 3-hydroxyglutaryl-[acp]-methyl-ester hydro-lyase, EC 4.2.1.59
   H2O + Enoylglutaryl-[acp] methyl ester <-> 3-Hydroxyglutaryl-[acp] methyl ester  (intracellular)
   Genes: Tgr7_1170

12. glutaryl-[acp]-methyl-ester:NADP+ oxidoreductase, EC 1.3.1.10
   H(+) + NADPH + Enoylglutaryl-[acp] methyl ester <-> NADP(+) + Glutaryl-[acp] methyl ester  (intracellular)
   Genes: Tgr7_0946

13. glutaryl-[acp]-methyl-ester:malonyl-[acyl-carrier protein] C-acyltransferase (decarboxylating), EC 2.3.1.179, 2.3.1.41
   CO(2) + holo-[acyl-carrier protein] + 3-Ketopimeloyl-[acp] methyl ester <-> carboxyacetyl-[acyl-carrier protein] + Glutaryl-[acp] methyl ester  (intracellular)
   Genes: Tgr7_1833

14. S-adenosyl-L-methionine:malonyl-CoA O-methyltransferase, EC 2.1.1.197
   H(+) + S-adenosyl-L-homocysteine + Malonyl-[acp] methyl ester <-> S-adenosyl-L-methionine + carboxyacetyl-[acyl-carrier protein]  (intracellular)
   Genes: Tgr7_3013

15. dethiobiotin:sulfur sulfurtransferase, EC 2.8.1.6
   2 H(+) + dethiobiotin(1-) + 2 S-adenosyl-L-methionine + 2 e(-) + a sulfur acceptor <-> biotin + 2 5'-deoxyadenosine + 2 L-methionine zwitterion  (intracellular)
   Genes: Tgr7_0131 or Tgr7_2204

16. malonyl-[acyl-carrier protein]-methyl-ester:malonyl-[acyl-carrier protein] C-acyltransferase, EC 2.3.1.179, 2.3.1.41
   CO(2) + holo-[acyl-carrier protein] + 3-Ketoglutaryl-[acp] methyl ester <-> carboxyacetyl-[acyl-carrier protein] + Malonyl-[acp] methyl ester  (intracellular)
   Genes: Tgr7_1833

17. 3-hydroxypimeloyl-[acp]-methyl-ester:NADP+ oxidoreductase, EC 1.1.1.100
   H(+) + NADPH + 3-Ketopimeloyl-[acp] methyl ester <-> NADP(+) + 3-Hydroxypimeloyl-[acp] methyl ester  (intracellular)
   Genes: Tgr7_0904 or Tgr7_1835

18. 3-hydroxypimeloyl-[acp]-methyl-ester hydro-lyase, EC 4.2.1.59
   H2O + Enoylpimeloyl-[acp] methyl ester <-> 3-Hydroxypimeloyl-[acp] methyl ester  (intracellular)
   Genes: Tgr7_1170

Genes: Tgr7_2403, Tgr7_0131, Tgr7_2204, Tgr7_2887, MetaCyc_GH5B_2933_MONOMER, Tgr7_1722, MetaCyc_GH5B_1749_MONOMER, Tgr7_0133, MetaCyc_GH5B_133_MONOMER, Tgr7_3014, Tgr7_3013, Tgr7_0904, Tgr7_1835, Tgr7_1170, Tgr7_0946, Tgr7_1833